One subsystem of KBase model GCF_000014285.1, a genome-scale metabolic model of Granulibacter bethesdensis CGDNIH1: 9 reactions and 5 genes.
The model file names no subsystems; reactions are grouped by the subsystem or pathway that their identifiers have in BiGG, VMH, KEGG or MetaCyc, so a group may be only a fragment of its pathway.

1. D-ribulose 5-phosphate formate-lyase (L-3,4-dihydroxybutan-2-one 4-phosphate-forming), EC 4.1.99.12
   D-Ribulose5-phosphate => Formate + H+ + 3-4-dihydroxy-2-butanone4-phosphate  (cytosol)
   Genes: GBCGDNIH1_RS05150

2. 5-amino-6-(D-ribitylamino)uracil butanedionetransferase, EC 2.5.1.78
   4--1-D-Ribitylamino-5-aminouracil + 3-4-dihydroxy-2-butanone4-phosphate <=> 2 H2O + Phosphate + H+ + 6-7-Dimethyl-8--1-D-ribityllumazine  (cytosol)
   Genes: GBCGDNIH1_RS05145

3. 6,7-Dimethyl-8-(1-D-ribityl)lumazine:6,7-dimethyl-8-(1-D-ribityl)lumazine 2,3-butanediyltransferase, EC 2.5.1.9
   H+ + 2 6-7-Dimethyl-8--1-D-ribityllumazine => Riboflavin + 4--1-D-Ribitylamino-5-aminouracil  (cytosol)
   Genes: GBCGDNIH1_RS05155

4. ATP:riboflavin 5'-phosphotransferase, EC 2.7.1.26
   ATP + Riboflavin <=> ADP + FMN + H+  (cytosol)
   Genes: GBCGDNIH1_RS02400

5. ATP:FMN adenylyltransferase, EC 2.7.7.2
   ATP + FMN => PPi + FAD  (cytosol)
   Genes: GBCGDNIH1_RS02400

6. GTP 7,8-8,9-dihydrolase (diphosphate-forming), EC 3.5.4.25
   3 H2O + GTP => PPi + Formate + 3 H+ + 2,5-Diamino-6-(5'-phosphoribosylamino)-4-pyrimidineone  (cytosol)
   Genes: GBCGDNIH1_RS05150

7. 2,5-Diamino-6-hydroxy-4-(5-phosphoribosylamino)-pyrimidine 2-aminohydrolase, EC 3.5.4.26
   H2O + H+ + 2,5-Diamino-6-(5'-phosphoribosylamino)-4-pyrimidineone => NH3 + 5-Amino-6--5-phosphoribosylaminouracil  (cytosol)
   Genes: GBCGDNIH1_RS05160

8. 5-amino-6-(5-phosphoribitylamino)uracil:NADP+ 1'-oxidoreductase, EC 1.1.1.193
   NADP + 5-Amino-6--5-phosphoribitylaminouracil <=> NADPH + H+ + 5-Amino-6--5-phosphoribosylaminouracil  (cytosol)
   Genes: GBCGDNIH1_RS05160

9. pyrimidine phosphatase, EC 3.1.3.-, 3.1.3.104
   H2O + 5-Amino-6--5-phosphoribitylaminouracil => Phosphate + 4--1-D-Ribitylamino-5-aminouracil  (cytosol)

Genes: GBCGDNIH1_RS05150, GBCGDNIH1_RS02400, GBCGDNIH1_RS05145, GBCGDNIH1_RS05155, GBCGDNIH1_RS05160

Subsystem: Riboflavin metabolism